Nucleotide Salvage Pathway in Escherichia coli str. K-12 substr. MG1655
Subsystem of iML1515_trimmed (MathCancer/PhysiCell), a genome-scale metabolic model of Escherichia coli str. K-12 substr. MG1655. It holds 124 reactions and 92 genes.
The model file names no subsystems; reactions are grouped by the subsystem or pathway that their identifiers have in BiGG, VMH, KEGG or MetaCyc, so a group may be only a fragment of its pathway.

- GDP + H2O -> GMP + H+ + Phosphate in the cytosol. Nucleoside diphosphatase  GDP (EC 3.6.1.6, 3.6.1.5, 3.6.1.42), encoded by nudJ or yibQ. Rhea 22159, 22156; KEGG R00328; MetaNetX MNXR101928.
- GMP + H2O -> Guanosine + Phosphate in the cytosol. 5'-nucleotidase (GMP) (EC 3.1.3.5), encoded by umpG or yrfG or yfdR or umpH. Rhea 27715, 27716; KEGG R01227; MetaNetX MNXR100381.
- Guanosine + Phosphate <-> Guanine + Alpha-D-Ribose 1-phosphate in the cytosol. Purine-nucleoside phosphorylase (Guanosine) (EC 2.4.2.15, 2.4.2.1), encoded by xapA or deoD. Rhea 13236, 13234; KEGG R02147; MetaNetX MNXR103345.
- Guanine + H2O + H+ -> Ammonium + Xanthine in the cytosol. Guanine deaminase (EC 3.5.4.3), encoded by guaD. Rhea 14665, 14667; KEGG R01676; MetaNetX MNXR100464.
- 5-Phospho-alpha-D-ribose 1-diphosphate + Xanthine -> Diphosphate + Xanthosine 5'-phosphate in the cytosol. Xanthine phosphoribosyltransferase (EC 2.4.2.8, 2.4.2.22), encoded by gpt. Rhea 10800, 10803; KEGG R02142; MetaNetX MNXR105243.
- H2O + Xanthosine 5'-phosphate -> Phosphate + Xanthosine in the cytosol. 5'-nucleotidase (XMP) (EC 3.1.3.5), encoded by umpG. Rhea 28532, 28530; KEGG R02719; MetaNetX MNXR102029.
- Phosphate + Xanthosine <-> Alpha-D-Ribose 1-phosphate + Xanthine in the cytosol. Purine-nucleoside phosphorylase (Xanthosine) (EC 2.4.2.1, 2.4.2.-), encoded by xapA. Rhea 27639, 27638; KEGG R02297; MetaNetX MNXR103349.
- Phosphate + Uridine <-> Alpha-D-Ribose 1-phosphate + Uracil in the cytosol. Pyrimidine-nucleoside phosphorylase (uracil) (EC 2.4.2.3, 2.4.2.2), encoded by udp. Rhea 24391, 24388; KEGG R01876; MetaNetX MNXR103377.
- Adenosine + Phosphate <-> Adenine + Alpha-D-Ribose 1-phosphate in the cytosol. Purine-nucleoside phosphorylase (Adenosine) (EC 2.4.2.1), encoded by deoD. Rhea 27644, 27645; KEGG R01561; MetaNetX MNXR103343.
- Deoxyadenosine + Phosphate <-> 2-Deoxy-D-ribose 1-phosphate + Adenine in the cytosol. Purine-nucleoside phosphorylase (Deoxyadenosine) (EC 2.4.2.1), encoded by deoD. Rhea 27743, 27742; KEGG R02557; MetaNetX MNXR103344.
- Deoxyuridine + Phosphate <-> 2-Deoxy-D-ribose 1-phosphate + Uracil in the cytosol. Deoxyuridine phosphorylase (EC 2.4.2.3, 2.4.2.1, 2.4.2.4, 2.4.2.2), encoded by deoA or deoD. Rhea 22825, 22824; KEGG R02484; MetaNetX MNXR97818.
- Phosphate + Thymidine <-> 2-Deoxy-D-ribose 1-phosphate + Thymine in the cytosol. Thymidine phosphorylase (EC 2.4.2.4, 2.4.2.2), encoded by deoA. Rhea 16040, 16038; KEGG R01570; MetaNetX MNXR104887.
- Deoxyinosine + Phosphate <-> 2-Deoxy-D-ribose 1-phosphate + Hypoxanthine in the cytosol. Purine-nucleoside phosphorylase (Deoxyinosine) (EC 2.4.2.1, 2.4.2.4), encoded by deoD or xapA. Rhea 27750, 27751; KEGG R02748; MetaNetX MNXR103348.
- Deoxyguanosine + Phosphate <-> 2-Deoxy-D-ribose 1-phosphate + Guanine in the cytosol. Purine-nucleoside phosphorylase (Deoxyguanosine) (EC 2.4.2.1, 2.4.2.4), encoded by xapA or deoD. Rhea 27741, 27738; KEGG R01969; MetaNetX MNXR103346.
- Guanine + 5-Phospho-alpha-D-ribose 1-diphosphate -> GMP + Diphosphate in the cytosol. Guanine phosphoribosyltransferase (EC 2.4.2.8, 2.4.2.7, 2.4.2.22), encoded by hpt or gpt. Rhea 25427, 25426; KEGG R01229; MetaNetX MNXR100409.
- ATP + GMP <-> ADP + GDP in the cytosol. Guanylate kinase (GMP:ATP) (EC 2.7.4.8), encoded by gmk. Rhea 20783, 20782; KEGG R00332; MetaNetX MNXR100144.
- Hypoxanthine + 5-Phospho-alpha-D-ribose 1-diphosphate -> IMP + Diphosphate in the cytosol. Hypoxanthine phosphoribosyltransferase (Hypoxanthine) (EC 2.4.2.8), encoded by gpt or hpt. Rhea 17976, 17974; KEGG R01132; MetaNetX MNXR100752.
- H2O + IMP -> Inosine + Phosphate in the cytosol. 5'-nucleotidase (IMP) (EC 3.1.3.5, 3.1.3.99), encoded by umpG or yrfG. Rhea 27721, 27718; KEGG R01126; MetaNetX MNXR102030.
- Inosine + Phosphate <-> Hypoxanthine + Alpha-D-Ribose 1-phosphate in the cytosol. Purine-nucleoside phosphorylase (Inosine) (EC 2.4.2.15, 2.4.2.1), encoded by xapA or deoD. Rhea 27649, 27647; KEGG R01863; MetaNetX MNXR103347.
- H2O + Hypoxanthine + Nicotinamide adenine dinucleotide -> H+ + Nicotinamide adenine dinucleotide - reduced + Xanthine in the cytosol. Hypoxanthine dehydrogenase (EC 1.17.1.4), encoded by xdhA and xdhB and xdhC. Rhea 24671, 24672; KEGG R01768; MetaNetX MNXR100747.
- H2O + Nicotinamide adenine dinucleotide + Xanthine -> H+ + Nicotinamide adenine dinucleotide - reduced + Urate in the cytosol. Xanthine dehydrogenase (EC 1.17.1.4), encoded by xdhA and xdhB and xdhC. Rhea 16669, 16670; KEGG R02103; MetaNetX MNXR105225.
- ATP + Inosine -> ADP + H+ + IMP in the cytosol. Insosine kinase (EC 2.7.1.73), encoded by gsk. Rhea 21142, 21143; KEGG R01131; MetaNetX MNXR100845.
- H2O + Inosine -> Hypoxanthine + D-Ribose in the cytosol. Inosine hydrolase (EC 3.2.2.8, 3.2.2.2, 3.2.2.1), encoded by rihC. Rhea 16658, 16657; KEGG R01770; MetaNetX MNXR100844.
- 5-Phospho-alpha-D-ribose 1-diphosphate + Uracil -> Diphosphate + UMP in the cytosol. Uracil phosphoribosyltransferase (EC 2.4.2.9), encoded by upp. Rhea 13018, 13019; KEGG R00966; MetaNetX MNXR105142.
- H2O + UMP -> Phosphate + Uridine in the cytosol. 5'-nucleotidase (UMP) (EC 3.1.3.5), encoded by umpG or yjjG or umpH. Rhea 29362, 29360; KEGG R00963; MetaNetX MNXR102032.
- ATP + Uridine -> ADP + H+ + UMP in the cytosol. Uridine kinase  ATPUridine (EC 2.7.1.48, 2.7.1.213), encoded by udk. Rhea 16828, 16826; KEGG R00964; MetaNetX MNXR105162.
- ATP + UMP <-> ADP + UDP in the cytosol. UMP kinase (EC 2.7.4.4, 2.7.4.22, 2.7.4.14), encoded by cmk or pyrH. Rhea 24400, 24402; KEGG R00158; MetaNetX MNXR105118.
- GTP + Uridine -> GDP + H+ + UMP in the cytosol. Uridine kinase (GTP:Uridine) (EC 2.7.1.48), encoded by udk. Rhea 27650, 27651; KEGG R00968; MetaNetX MNXR105163.
- H+ + Nicotinamide adenine dinucleotide - reduced + O2 + Uracil -> Nicotinamide adenine dinucleotide + Ureidoacrylate peracid in the cytosol. Pyrimidine oxygenase, encoded by rutF and rutA. MetaNetX MNXR103383.
- H2O + Ureidoacrylate peracid -> Carbamate + H+ + Peroxyaminoacrylate in the cytosol. Peroxyureidoacrylate hydrolase (EC 3.5.1.110), encoded by rutB. Rhea 31592, 31594; KEGG R09947; MetaNetX MNXR105143.
- Carbamate + 2 H+ -> CO2 + Ammonium in the cytosol. Carbamate deaminase (EC 4.2.1.104, 3.5.1.110), spontaneous (no gene). Rhea 15652, 15651; KEGG R07316; MetaNetX MNXR96481.
- Nicotinamide adenine dinucleotide - reduced + Peroxyaminoacrylate -> 3-Aminoacrylate + H2O + Nicotinamide adenine dinucleotide in the cytosol. Peroxyaminoacrylate reductase, encoded by rutC. MetaNetX MNXR103056.
- 3-Aminoacrylate + H2O + H+ -> Malonate semialdehyde + Ammonium in the cytosol. 3-aminoacrylate hydrolase (EC 3.5.1.-), encoded by rutD. Rhea 34948, 34947; KEGG R09983; MetaNetX MNXR94854.
- H+ + Malonate semialdehyde + Nicotinamide adenine dinucleotide phosphate - reduced -> 3-Hydroxypropanoate + Nicotinamide adenine dinucleotide phosphate in the cytosol. Malonic semialdehyde reductase (EC 1.1.1.298, 1.1.1.-), encoded by rutE or ydfG. Rhea 26439, 26438; KEGG R09289; MetaNetX MNXR101737.
- Adenine + 5-Phospho-alpha-D-ribose 1-diphosphate -> AMP + Diphosphate in the cytosol. Adenine phosphoribosyltransferase (EC 2.4.2.8, 2.4.2.7), encoded by apt. Rhea 16610, 16612; KEGG R00190; MetaNetX MNXR95482.
- Adenine + H2O + H+ -> Hypoxanthine + Ammonium in the cytosol. Adenine deaminase (EC 3.5.4.2), encoded by adeD. Rhea 23690, 23689; KEGG R01244; MetaNetX MNXR95443.
- H2O + Xanthosine -> D-Ribose + Xanthine in the cytosol. Xanthosine hydrolase (EC 3.2.2.1), encoded by rihC. Rhea 27994, 27995; KEGG R02143; MetaNetX MNXR105245.
- ATP + Guanosine -> ADP + GMP + H+ in the cytosol. Guanosine kinase (EC 2.7.1.73), encoded by gsk. Rhea 27711, 27710; KEGG R01228; MetaNetX MNXR100432.
- H2O + UDP -> H+ + Phosphate + UMP in the cytosol. Nucleoside diphosphatase  UDP (EC 3.6.1.6, 3.6.1.5, 3.1.3.2, 3.6.1.9), encoded by yibQ. KEGG R00155; MetaNetX MNXR101931.
- GTP + H2O -> GMP + H+ + Diphosphate in the cytosol. Nucleoside triphosphate pyrophosphorylase (gtp) (EC 3.6.1.8, 3.6.1.-, 3.6.1.9), encoded by mutT or mazG. Rhea 29391, 29392; KEGG R00426; MetaNetX MNXR102052.
- GTP + H2O -> Guanosine + Inorganic triphosphate in the cytosol. Nucleoside triphosphate tripolyhydrolase, encoded by dgt. Rhea 30562, 30559; MetaNetX MNXR102058.
- ADP + Reduced thioredoxin -> DADP + H2O + Oxidized thioredoxin in the cytosol. Ribonucleoside-diphosphate reductase (ADP) (EC 1.17.4.1), encoded by (trxC and nrdA and nrdB) or (trxA and nrdA and nrdB). KEGG R02017; MetaNetX MNXR104060.
- ATP + DADP <-> ADP + DATP in the cytosol. Nucleoside-diphosphate kinase (ATP:dADP) (EC 2.7.4.6), encoded by adk or ndk. Rhea 27675, 27674; KEGG R01137; MetaNetX MNXR101940.
- DATP + H2O + H+ -> DITP(4-) + Ammonium in the cytosol. DATP amine hydrolysis (spontaneous), spontaneous (no gene). MetaNetX MNXR97174.
- DITP(4-) + H2O -> DIMP C10H12N4O7P + H+ + Diphosphate in the cytosol. Nucleoside triphosphate pyrophosphorylase (ditp) (EC 3.6.1.66, 3.6.1.-), encoded by rdgB. Rhea 28343, 28342; KEGG R03531; MetaNetX MNXR102050.
- DIMP C10H12N4O7P + H2O -> Deoxyinosine + Phosphate in the cytosol. 5'-nucleotidase (dIMP), encoded by umpG or yfbR or yrfG or yfdR. Rhea 29386, 29384; MetaNetX MNXR102031.
- DATP + H2O -> DAMP + H+ + Diphosphate in the cytosol. Nucleoside triphosphate pyrophosphorylase (datp) (EC 3.6.1.19, 3.6.1.9), encoded by nudB or mazG. Rhea 28336, 28337; MetaNetX MNXR97173.
- DAMP + H2O -> Deoxyadenosine + Phosphate in the cytosol. 5'-nucleotidase (dAMP) (EC 3.1.3.5, 3.1.3.89), encoded by umpG or yfbR or yfdR. Rhea 29371, 29374; KEGG R02088; MetaNetX MNXR102036.
- Deoxyadenosine + H2O + H+ -> Deoxyinosine + Ammonium in the cytosol. Deoxyadenosine deaminase (EC 3.5.4.4), encoded by add. Rhea 28193, 28190; KEGG R02556; MetaNetX MNXR97076.
- ATP + DAMP <-> ADP + DADP in the cytosol. Deoxyadenylate kinase (EC 2.7.4.11, 2.7.4.13, 2.7.4.3), encoded by adk. Rhea 23100, 23103; KEGG R01547; MetaNetX MNXR96117.
- Reduced thioredoxin + UDP -> DUDP + H2O + Oxidized thioredoxin in the cytosol. Ribonucleoside-diphosphate reductase (UDP) (EC 1.17.4.1), encoded by (trxA and nrdA and nrdB) or (nrdA and nrdB and trxC). KEGG R02018; MetaNetX MNXR104066.
- ATP + DUDP <-> ADP + DUTP in the cytosol. Nucleoside-diphosphate kinase (ATP:dUDP) (EC 2.7.4.6), encoded by adk or ndk. Rhea 28584, 28583; KEGG R02331; MetaNetX MNXR101938.
- DUTP + H2O -> DUMP + H+ + Diphosphate in the cytosol. DUTP diphosphatase (EC 3.6.1.-, 3.6.1.23, 3.6.1.9), encoded by dut or nudI. Rhea 10251, 10249; KEGG R02100; MetaNetX MNXR97822.
- DUMP + 5,10-Methylenetetrahydrofolate -> 7,8-Dihydrofolate + DTMP in the cytosol. Thymidylate synthase (EC 2.1.1.45), encoded by thyA. Rhea 12106, 12104; KEGG R02101; MetaNetX MNXR104889.
- DTMP + H2O -> Phosphate + Thymidine in the cytosol. 5'-nucleotidase (dTMP) (EC 3.1.3.35, 3.1.3.89, 3.1.3.5), encoded by umpG or yjjG or yfbR or yfdR. Rhea 11081, 11083; KEGG R01569; MetaNetX MNXR102035.
- ATP + Thymidine -> ADP + DTMP + H+ in the cytosol. Thymidine kinase (ATP:thymidine) (EC 2.7.1.145, 2.7.1.21), encoded by tdk. Rhea 19130, 19132; KEGG R01567; MetaNetX MNXR104885.
- ATP + DTMP <-> ADP + DTDP in the cytosol. DTMP kinase (EC 2.7.4.13, 2.7.4.12, 2.7.4.9), encoded by tmk. Rhea 13520, 13518; KEGG R02094; MetaNetX MNXR97804.
- ATP + DTDP <-> ADP + DTTP in the cytosol. Nucleoside-diphosphate kinase (ATP:dTDP) (EC 2.7.4.6), encoded by adk or ndk. Rhea 27682, 27684; KEGG R02093; MetaNetX MNXR101937.
- DTTP + H2O -> DTMP + H+ + Diphosphate in the cytosol. Nucleoside triphosphate pyrophosphorylase (dttp) (EC 3.6.1.19, 3.6.1.9), encoded by mazG or nudI or yhdE. Rhea 28537, 28534; KEGG R11323; MetaNetX MNXR97809.
- DTDP + H+ + Phosphoenolpyruvate -> DTTP + Pyruvate in the cytosol. RE2954, encoded by pykA.
- DUMP + H2O -> Deoxyuridine + Phosphate in the cytosol. 5'-nucleotidase (dUMP) (EC 3.1.3.5, 3.1.3.89), encoded by umpG or yjjG or yfbR or yfdR. Rhea 29358, 29355; KEGG R02102; MetaNetX MNXR102028.
- ATP + Deoxyuridine -> ADP + DUMP + H+ in the cytosol. Deoxyuridine kinase (ATP:Deoxyuridine) (EC 2.7.1.145, 2.7.1.21), encoded by tdk. Rhea 28209, 28206; KEGG R02099; MetaNetX MNXR97817.
- CMP + H2O -> Cytidine + Phosphate in the cytosol. 5'-nucleotidase (CMP) (EC 3.1.3.5, 3.1.3.91), encoded by umpG or umpH. Rhea 29370, 29368; KEGG R00511; MetaNetX MNXR102034.
- Cytidine + GTP -> CMP + GDP + H+ in the cytosol. Cytidine kinase (GTP) (EC 2.7.1.48, 2.7.1.213), encoded by udk. Rhea 28165, 28164; KEGG R00517; MetaNetX MNXR97042.
- ATP + Cytidine -> ADP + CMP + H+ in the cytosol. ATP:cytidine 5'-phosphotransferase (EC 2.7.1.48, 2.7.1.213), encoded by udk. Rhea 24675, 24676; KEGG R00513; MetaNetX MNXR97041.
- Cytidine + H2O + H+ -> Ammonium + Uridine in the cytosol. Cytidine deaminase (EC 3.5.4.5), encoded by cdd. Rhea 16069, 16070; KEGG R01878; MetaNetX MNXR97039.
- CMP + H2O -> Cytosine + Alpha-D-Ribose 5-phosphate in the cytosol. CMP nucleosidase (EC 3.2.2.10), no gene assigned. MetaNetX MNXR96804.
- Cytosine + H2O + H+ -> Ammonium + Uracil in the cytosol. Cytosine deaminase (EC 3.5.4.1), encoded by codA. Rhea 20605, 20606; KEGG R00974; MetaNetX MNXR96927.
- AMP + H2O -> Adenosine + Phosphate in the cytosol. 5'-nucleotidase (AMP) (EC 3.1.3.5), encoded by umpG or yfdR or yrfG or umpH. Rhea 29376, 29378; KEGG R00183; MetaNetX MNXR102037.
- Adenosine + H2O + H+ -> Inosine + Ammonium in the cytosol. Adenosine deaminase (EC 3.5.4.4), encoded by add. Rhea 24411, 24408; KEGG R01560; MetaNetX MNXR95432.
- Adenosine + ATP -> ADP + AMP + H+ in the cytosol. Adenosine kinase (EC 2.7.1.74, 2.7.1.20), encoded by adk. Rhea 20827, 20824; KEGG R00185; MetaNetX MNXR95456.
- AMP + ATP <-> 2 ADP in the cytosol. Adenylate kinase (EC 2.7.4.3), encoded by adk. Rhea 12975, 12973; KEGG R00127; MetaNetX MNXR95450.
- ATP + UDP <-> ADP + UTP in the cytosol. Nucleoside-diphosphate kinase (ATP:UDP) (EC 2.7.4.6), encoded by adk or ndk. Rhea 25101, 25098; KEGG R00156; MetaNetX MNXR101935.
- H2O + UTP -> H+ + Diphosphate + UMP in the cytosol. Nucleoside triphosphate pyrophosphorylase (utp) (EC 3.6.1.8, 3.6.1.9), encoded by mazG or yhdE. Rhea 29397, 29398; KEGG R00662; MetaNetX MNXR102055.
- 2 Flavodoxin reduced + 2 H+ + UTP -> DUTP + 2 Flavodoxin semi oxidized + H2O in the cytosol. Ribonucleoside-triphosphate reductase (UTP) (flavodoxin), encoded by (fpr and fldA and nrdD and nrdG) or (fpr and fldB and nrdD and nrdG) or (fldA and nrdD) or (fldB and nrdD). MetaNetX MNXR104081.
- ATP + GDP <-> ADP + GTP in the cytosol. Nucleoside-diphosphate kinase (ATP:GDP) (EC 2.7.4.6), encoded by adk or ndk. Rhea 27689, 27686; KEGG R00330; MetaNetX MNXR96119.
- ADPribose + H2O -> AMP + 2 H+ + Alpha-D-Ribose 5-phosphate in the cytosol. ADPribose diphosphatase (EC 3.6.1.13), encoded by nudE or nudF. MetaNetX MNXR95480.
- AMP + H2O -> Adenine + Alpha-D-Ribose 5-phosphate in the cytosol. AMP nucleosidase (EC 3.2.2.4), encoded by amn. MetaNetX MNXR95827.
- ATP + H2O -> AMP + H+ + Diphosphate in the cytosol. Nucleoside triphosphate pyrophosphorylase (atp) (EC 3.6.1.8, 3.6.1.9), encoded by mazG or ycaO. Rhea 14248, 14247; KEGG R00087; MetaNetX MNXR102054.
- ATP + H+ + Nicotinate D-ribonucleotide <-> Deamino-NAD+ + Diphosphate in the cytosol. Nicotinate-nucleotide adenylyltransferase (EC 2.7.7.18, 2.7.7.1), encoded by nadD. Rhea 22863, 22861; KEGG R03005; MetaNetX MNXR101978.
- ATP -> CAMP + Diphosphate in the cytosol. Adenylate cyclase (EC 4.6.1.1), encoded by cyaA. Rhea 15389, 15390; KEGG R00089; MetaNetX MNXR95444.
- CAMP + H2O -> AMP + H+ in the cytosol. 3',5'-cyclic-nucleotide phosphodiesterase (EC 3.1.4.53, 3.1.4.17), encoded by dosP or cpdA. Rhea 25278, 25280; KEGG R00191; MetaNetX MNXR95886.
- GTP + H2O -> GDP + H+ + Phosphate in the cytosol. Nucleoside-triphosphatase (GTP) (EC 3.6.1.5, 3.6.5.5, 3.6.1.15, 3.6.5.3, 3.6.5.1, 3.6.5.2, 3.6.5.6, 3.6.5.4), encoded by rsgA or yjiA or hypB or argK or yeiR or selB or hflX. Rhea 19669, 19671; KEGG R00335; MetaNetX MNXR102043.
- AMP + GTP <-> ADP + GDP in the cytosol. Adentylate kinase (GTP) (EC 2.7.4.10, 2.7.4.4), encoded by adk. Rhea 29865, 29863; MetaNetX MNXR95452.
- ATP + CMP <-> ADP + CDP in the cytosol. Cytidylate kinase (CMP) (EC 2.7.4.25, 2.7.4.14), encoded by cmk. Rhea 11603, 11601; KEGG R00512; MetaNetX MNXR97047.
- CDP + H2O -> CMP + H+ + Phosphate in the cytosol. CDP phosphohydrolase (EC 3.6.1.6, 3.6.1.5), encoded by yibQ. KEGG R00514; MetaNetX MNXR96559.
- CDP + Reduced thioredoxin -> DCDP + H2O + Oxidized thioredoxin in the cytosol. Ribonucleoside-diphosphate reductase (CDP) (EC 1.17.4.1), encoded by (trxA and nrdA and nrdB) or (trxC and nrdA and nrdB). KEGG R02024; MetaNetX MNXR104064.
- ATP + DCDP <-> ADP + DCTP in the cytosol. Nucleoside-diphosphate kinase (ATP:dCDP) (EC 2.7.4.6), encoded by adk or ndk. Rhea 27678, 27681; KEGG R02326; MetaNetX MNXR101939.
- DCTP + H2O -> DCMP + H+ + Diphosphate in the cytosol. Nucleoside triphosphate pyrophosphorylase (dctp) (EC 3.6.1.9, 3.6.1.12, 3.6.1.65), encoded by nudI or mazG or nudG. Rhea 22637, 22636; KEGG R01668; MetaNetX MNXR97203.
- ATP + DCMP <-> ADP + DCDP in the cytosol. Cytidylate kinase (dCMP) (EC 2.7.4.13, 2.7.4.14, 2.7.4.25), encoded by cmk. Rhea 25096, 25094; KEGG R01665; MetaNetX MNXR97053.
- DCMP + H2O -> Deoxycytidine + Phosphate in the cytosol. 5'-nucleotidase (dCMP) (EC 3.1.3.5, 3.1.3.89), encoded by umpG or yfbR or yfdR. Rhea 29364, 29365; KEGG R01664; MetaNetX MNXR102033.
- Deoxycytidine + H2O + H+ -> Deoxyuridine + Ammonium in the cytosol. Deoxycytidine deaminase (EC 3.5.4.5), encoded by cdd. Rhea 13436, 13434; KEGG R02485; MetaNetX MNXR97207.
- DCTP + H2O + H+ -> DUTP + Ammonium in the cytosol. DCTP deaminase (EC 3.5.4.13), encoded by dcd. Rhea 22683, 22681; KEGG R02325; MetaNetX MNXR97201.
- ATP + CDP <-> ADP + CTP in the cytosol. Nucleoside-diphosphate kinase (ATP:CDP) (EC 2.7.4.6), encoded by ndk or adk. Rhea 25240, 25239; KEGG R00570; MetaNetX MNXR101936.
- CTP + H2O -> CMP + H+ + Diphosphate in the cytosol. Nucleoside triphosphate pyrophosphorylase (ctp) (EC 3.6.1.8, 3.6.1.9, 3.6.1.65), encoded by nudG or mazG. Rhea 27765, 27763; KEGG R00515; MetaNetX MNXR102053.
- CTP + H2O -> CDP + H+ + Phosphate in the cytosol. Nucleoside-triphosphatase (CTP) (EC 3.6.1.5, 3.6.1.15), encoded by rsgA. Rhea 29389, 29387; KEGG R00569; MetaNetX MNXR102045.
- CDP + Glutaredoxin (reduced) -> DCDP + Glutaredoxin (oxidized) + H2O in the cytosol. Ribonucleoside-diphosphate reductase (CDP) (glutaredoxin), encoded by (grxA and nrdE and nrdF) or (nrdE and nrdF and grxC) or (nrdE and nrdF and grxB) or (nrdE and nrdF and grxD). MetaNetX MNXR104065.
- CDP + H+ + Phosphoenolpyruvate -> CTP + Pyruvate in the cytosol. Pyruvate kinase(4) (EC 2.7.1.40), encoded by pykA. KEGG R00572; MetaNetX MNXR103373.
- CTP + 2 Flavodoxin reduced + 2 H+ -> DCTP + 2 Flavodoxin semi oxidized + H2O in the cytosol. Ribonucleoside-triphosphate reductase (CTP) (flavodoxin), encoded by (fpr and fldA and nrdD and nrdG) or (fpr and fldB and nrdD and nrdG) or (fldB and nrdD) or (fldA and nrdD). MetaNetX MNXR104078.
- Glutaredoxin (reduced) + UDP -> DUDP + Glutaredoxin (oxidized) + H2O in the cytosol. Ribonucleoside-diphosphate reductase (UDP) (glutaredoxin), encoded by (grxA and nrdE and nrdF) or (nrdE and nrdF and grxC) or (nrdE and nrdF and grxD) or (nrdE and nrdF and grxB). MetaNetX MNXR104067.
- ADP + Glutaredoxin (reduced) -> DADP + Glutaredoxin (oxidized) + H2O in the cytosol. Ribonucleoside-diphosphate reductase (ADP) (glutaredoxin), encoded by (nrdE and nrdF and grxB) or (nrdE and nrdF and grxC) or (grxA and nrdE and nrdF) or (nrdE and nrdF and grxD). MetaNetX MNXR104061.
- GDP + Glutaredoxin (reduced) -> DGDP + Glutaredoxin (oxidized) + H2O in the cytosol. Ribonucleoside-diphosphate reductase (GDP) (glutaredoxin), encoded by (grxA and nrdE and nrdF) or (nrdE and nrdF and grxB) or (nrdE and nrdF and grxD) or (nrdE and nrdF and grxC). MetaNetX MNXR104063.
- ATP + DGDP <-> ADP + DGTP in the cytosol. Nucleoside-diphosphate kinase (ATP:dGDP) (EC 2.7.4.6), encoded by adk or ndk. Rhea 27692, 27690; KEGG R01857; MetaNetX MNXR96118.
- DGTP + H2O -> DGMP + H+ + Diphosphate in the cytosol. Nucleoside triphosphate pyrophosphorylase (dgtp) (EC 3.6.1.-, 3.6.1.19, 3.6.1.9), encoded by mutT or mazG. Rhea 28364, 28363; KEGG R01855; MetaNetX MNXR102049.
- ATP + DGMP <-> ADP + DGDP in the cytosol. Deoxyguanylate kinase (dGMP:ATP) (EC 2.7.4.13, 2.7.4.12, 2.7.4.8), encoded by gmk. Rhea 12697, 12699; KEGG R02090; MetaNetX MNXR97320.
- DGMP + H2O -> Deoxyguanosine + Phosphate in the cytosol. 5'-nucleotidase (dGMP) (EC 3.1.3.5, 3.1.3.89), encoded by umpG or yfbR or yrfG or yfdR. Rhea 29382, 29380; KEGG R01968; MetaNetX MNXR102038.
- DGTP + H2O -> Deoxyguanosine + Inorganic triphosphate in the cytosol. Nucleoside triphosphate tripolyhydrolase (EC 3.1.5.1), encoded by dgt. Rhea 15196, 15195; KEGG R01856; MetaNetX MNXR102057.
- GTP -> 3',5'-Cyclic GMP + Diphosphate in the cytosol. Guanylate cyclase (EC 4.6.1.2, 4.6.1.1), no gene assigned. Rhea 13668, 13667; KEGG R00434; MetaNetX MNXR100463.
- 3',5'-Cyclic GMP + H2O -> GMP + H+ in the cytosol. 3',5'-cyclic-nucleotide phosphodiesterase (EC 3.1.4.35, 3.1.4.17), encoded by dosP. Rhea 16957, 16958; KEGG R01234; MetaNetX MNXR100078.
- ATP + H2O + H+ -> ITP + Ammonium in the cytosol. ATP amine hydrolysis (spontaneous) (EC 3.5.4.17, 3.5.4.18), spontaneous (no gene). Rhea 13038, 13040; KEGG R00088; MetaNetX MNXR96130.
- AMP + ITP <-> ADP + IDP in the cytosol. Adentylate kinase (ITP), encoded by adk. Rhea 29868, 29870; MetaNetX MNXR95453.
- H2O + ITP -> H+ + IMP + Diphosphate in the cytosol. Nucleoside triphosphate pyrophosphorylase (itp) (EC 3.6.1.8, 3.6.1.-, 3.6.1.9), encoded by rdgB. Rhea 29399, 29402; KEGG R00720; MetaNetX MNXR102056.
- H2O + ITP -> H+ + IDP + Phosphate in the cytosol. Nucleoside-triphosphatase (ITP) (EC 3.6.1.5), encoded by rsgA or yjjX. Rhea 28331, 28332; KEGG R00719; MetaNetX MNXR100892.
- GTP + H2O + H+ -> Ammonium + XTP in the cytosol. GTP amine hydrolysis (spontaneous), spontaneous (no gene). MetaNetX MNXR100459.
- H2O + XTP -> H+ + Diphosphate + Xanthosine 5'-phosphate in the cytosol. Nucleoside triphosphate pyrophosphorylase (xtp) (EC 3.6.1.66, 3.6.1.-), encoded by rdgB. Rhea 28613, 28610; KEGG R02720; MetaNetX MNXR102051.
- GDP + Reduced thioredoxin -> DGDP + H2O + Oxidized thioredoxin in the cytosol. Ribonucleoside-diphosphate reductase (GDP) (EC 1.17.4.1), encoded by (trxA and nrdA and nrdB) or (trxC and nrdA and nrdB). KEGG R02019; MetaNetX MNXR104062.
- 2 GTP -> Cyclic diguanosine monophosphate + 2 Diphosphate in the cytosol. Diguanylate cyclase, encoded by dgcM or dgcP or dgcZ or dgcT or dosC. MetaNetX MNXR97353.
- 5-Phosphoguanylyl(3->5)guanosine + H2O -> 2 GMP + H+ in the cytosol. Linear diguanylate phosphodiesterase, encoded by pdeR. MetaNetX MNXR101036.
- ATP + 2 Flavodoxin reduced + 2 H+ -> DATP + 2 Flavodoxin semi oxidized + H2O in the cytosol. Ribonucleoside-triphosphate reductase (ATP) (flavodoxin), encoded by (fpr and fldA and nrdD and nrdG) or (fpr and fldB and nrdD and nrdG) or (fldA and nrdD) or (fldB and nrdD). MetaNetX MNXR104072.
- 2 Flavodoxin reduced + GTP + 2 H+ -> DGTP + 2 Flavodoxin semi oxidized + H2O in the cytosol. Ribonucleoside-triphosphate reductase (GTP) (flavodoxin), encoded by (fpr and fldB and nrdD and nrdG) or (fldB and nrdD) or (fpr and fldA and nrdD and nrdG) or (fldA and nrdD). MetaNetX MNXR104075.
- 2 ATP + H+ -> P1,P4-Bis(5'-adenosyl) tetraphosphate + Diphosphate in the cytosol. Ap4A synthetase (EC 2.7.7), encoded by lysU. Rhea 34936, 34935; MetaNetX MNXR95858.
- P1,P4-Bis(5'-adenosyl) tetraphosphate + H2O -> 2 ADP + 2 H+ in the cytosol. Ap4A hydrolase (EC 3.6.1.41), encoded by apaH. Rhea 24254, 24253; KEGG R00125; MetaNetX MNXR95856.
- H+ + Phosphoenolpyruvate + UDP -> Pyruvate + UTP in the cytosol. Pyruvate kinase(2) (EC 2.7.1.40), encoded by pykA. KEGG R00659; MetaNetX MNXR103372.
- GDP + H+ + Phosphoenolpyruvate -> GTP + Pyruvate in the cytosol. Pyruvate kinase(3) (EC 2.7.1.40), encoded by pykA. Rhea 30295, 30296; KEGG R00430; MetaNetX MNXR100460.